One subsystem of Draft network merged draft, a genome-scale metabolic model of Ralstonia pseudosolanacearum GMI1000: 102 reactions.
The model file names no subsystems; reactions are grouped by the subsystem or pathway that their identifiers have in BiGG, VMH, KEGG or MetaCyc, so a group may be only a fragment of its pathway.

reaction | equation | compartment | EC | gene rule | PMID
Fatty-acid-CoA ligase (hexadecanoate transport via vectoral Co-A coupling) | ATP C10H12N5O13P3 [cytosol] + H+ [periplasm] + CoA [cytosol] + Hexadecanoate (n-C16:0) [periplasm] -> AMP C10H12N5O7P [cytosol] + H+ [cytosol] + Diphosphate [cytosol] + Palmitoyl-CoA (n-C16:0CoA) [cytosol] | several | - | - | -
Fatty-acid-CoA ligase (octadecanoate transport via vectoral Co-A coupling) | ATP C10H12N5O13P3 [cytosol] + Octadecanoate (n-C18:0) [periplasm] + H+ [periplasm] + CoA [cytosol] -> H+ [cytosol] + AMP C10H12N5O7P [cytosol] + Diphosphate [cytosol] + Stearoyl-CoA (n-C18:0CoA) [cytosol] | several | - | - | -
3-oxoacyl-[acyl-carrier-protein] reductase (n-C4:0) | H+ + NADPH + Acetoacetyl-ACP <-> NADP+ + (3R)-3-Hydroxyacyl-[acyl-carrier protein] | cytosol | 1.1.1.100 | - | -
3-hydroxyacyl-[acyl-carrier-protein] dehydratase (n-C4:0) | (3R)-3-Hydroxyacyl-[acyl-carrier protein] -> But-2-enoyl-[acyl-carrier protein] + H2O | cytosol | 4.2.1.58 | - | -
Enoyl-[acyl-carrier-protein] reductase (NADPH) (n-C4:0) | H+ + But-2-enoyl-[acyl-carrier protein] + NADPH -> NADP+ + Butyryl-ACP (n-C4:0ACP) | cytosol | 2.3.1.86 | - | -
3-oxoacyl-[acyl-carrier-protein] synthase (n-C6:0) | H+ + Malonyl-[acyl-carrier protein] + Butyryl-ACP (n-C4:0ACP) -> CO2 + 3-Oxohexanoyl-[acyl-carrier protein] + ACP | cytosol | 2.3.1.86 | - | -
3-oxoacyl-[acyl-carrier-protein] reductase (n-C6:0) | H+ + 3-Oxohexanoyl-[acyl-carrier protein] + NADPH <-> NADP+ + (R)-3-Hydroxyhexanoyl-[acyl-carrier protein] | cytosol | 1.1.1.100, 2.3.1.-, 2.3.1.85 | - | -
3-hydroxyacyl-[acyl-carrier-protein] dehydratase (n-C6:0) | (R)-3-Hydroxyhexanoyl-[acyl-carrier protein] -> Trans-Hex-2-enoyl-[acyl-carrier protein] + H2O | cytosol | 2.3.1.-, 2.3.1.85, 2.3.1.86 | - | -
Enoyl-[acyl-carrier-protein] reductase (NADH) (n-C6:0) | H+ + NADH + Trans-Hex-2-enoyl-[acyl-carrier protein] -> NAD+ + Hexanoyl-ACP (n-C6:0ACP) | cytosol | 2.3.1.- | - | -
3-oxoacyl-[acyl-carrier-protein] synthase (n-C8:0) | H+ + Malonyl-[acyl-carrier protein] + Hexanoyl-ACP (n-C6:0ACP) -> CO2 + 3-Oxooctanoyl-[acyl-carrier protein] + ACP | cytosol | 2.3.1.86 | - | -
3-oxoacyl-[acyl-carrier-protein] reductase (n-C8:0) | H+ + NADPH + 3-Oxooctanoyl-[acyl-carrier protein] <-> NADP+ + (R)-3-Hydroxyoctanoyl-[acyl-carrier protein] | cytosol | 1.1.1.100, 2.3.1.-, 2.3.1.85 | - | -
3-hydroxyacyl-[acyl-carrier-protein] dehydratase (n-C8:0) | (R)-3-Hydroxyoctanoyl-[acyl-carrier protein] -> Trans-Oct-2-enoyl-[acyl-carrier protein] + H2O | cytosol | 2.3.1.-, 2.3.1.85, 2.3.1.86 | - | -
Enoyl-[acyl-carrier-protein] reductase (NADH) (n-C8:0) | H+ + NADH + Trans-Oct-2-enoyl-[acyl-carrier protein] -> NAD+ + Octanoyl-ACP (n-C8:0ACP) | cytosol | 2.3.1.- | - | -
3-oxoacyl-[acyl-carrier-protein] synthase (n-C10:0) | H+ + Octanoyl-ACP (n-C8:0ACP) + Malonyl-[acyl-carrier protein] -> CO2 + 3-Oxodecanoyl-[acyl-carrier protein] + ACP | cytosol | 2.3.1.86 | - | -
3-oxoacyl-[acyl-carrier-protein] reductase (n-C10:0) | H+ + 3-Oxodecanoyl-[acyl-carrier protein] + NADPH <-> NADP+ + (R)-3-Hydroxydecanoyl-[acyl-carrier protein] | cytosol | 1.1.1.100, 2.3.1.-, 2.3.1.85 | - | -
3-hydroxyacyl-[acyl-carrier-protein] dehydratase (n-C10:0) | (R)-3-Hydroxydecanoyl-[acyl-carrier protein] -> Trans-Dec-2-enoyl-[acyl-carrier protein] + H2O | cytosol | 2.3.1.-, 2.3.1.85, 2.3.1.86 | - | -
Enoyl-[acyl-carrier-protein] reductase (NADH) (n-C10:0) | H+ + NADH + Trans-Dec-2-enoyl-[acyl-carrier protein] -> NAD+ + Decanoyl-ACP (n-C10:0ACP) | cytosol | 2.3.1.- | - | -
3-oxoacyl-[acyl-carrier-protein] synthase (n-C12:0) | H+ + Malonyl-[acyl-carrier protein] + Decanoyl-ACP (n-C10:0ACP) -> CO2 + 3-Oxododecanoyl-[acyl-carrier protein] + ACP | cytosol | 2.3.1.86 | - | -
3-oxoacyl-[acyl-carrier-protein] reductase (n-C12:0) | H+ + NADPH + 3-Oxododecanoyl-[acyl-carrier protein] <-> NADP+ + (R)-3-Hydroxydodecanoyl-[acyl-carrier protein] | cytosol | 1.1.1.100, 2.3.1.-, 2.3.1.85 | - | -
3-hydroxyacyl-[acyl-carrier-protein] dehydratase (n-C12:0) | (R)-3-Hydroxydodecanoyl-[acyl-carrier protein] -> Trans-Dodec-2-enoyl-[acyl-carrier protein] + H2O | cytosol | 2.3.1.-, 2.3.1.85, 2.3.1.86 | - | -
Enoyl-[acyl-carrier-protein] reductase (NADPH) (n-C12:0) | H+ + Trans-Dodec-2-enoyl-[acyl-carrier protein] + NADPH -> NADP+ + Dodecanoyl-ACP (n-C12:0ACP) | cytosol | 2.3.1.86 | - | -
3-oxoacyl-[acyl-carrier-protein] synthase (n-C14:0) | H+ + Malonyl-[acyl-carrier protein] + Dodecanoyl-ACP (n-C12:0ACP) -> CO2 + 3-Oxotetradecanoyl-[acyl-carrier protein] + ACP | cytosol | 2.3.1.86 | - | -
3-oxoacyl-[acyl-carrier-protein] reductase (n-C14:0) | H+ + 3-Oxotetradecanoyl-[acyl-carrier protein] + NADPH <-> NADP+ + (R)-3-Hydroxytetradecanoyl-[acyl-carrier protein] | cytosol | 1.1.1.100, 2.3.1.-, 2.3.1.85 | - | -
3-hydroxyacyl-[acyl-carrier-protein] dehydratase (n-C14:0) | (R)-3-Hydroxytetradecanoyl-[acyl-carrier protein] -> Trans-Tetradec-2-enoyl-[acyl-carrier protein] + H2O | cytosol | 2.3.1.-, 2.3.1.85, 2.3.1.86 | - | -
Enoyl-[acyl-carrier-protein] reductase (NADPH) (n-C14:0) | H+ + Trans-Tetradec-2-enoyl-[acyl-carrier protein] + NADPH -> NADP+ + Myristoyl-ACP (n-C14:0ACP) | cytosol | 2.3.1.86 | - | -
3-oxoacyl-[acyl-carrier-protein] synthase (n-C16:0) | H+ + Malonyl-[acyl-carrier protein] + Myristoyl-ACP (n-C14:0ACP) -> CO2 + 3-Oxohexadecanoyl-[acyl-carrier protein] + ACP | cytosol | 2.3.1.86 | - | -
3-oxoacyl-[acyl-carrier-protein] reductase (n-C16:0) | H+ + NADPH + 3-Oxohexadecanoyl-[acyl-carrier protein] <-> NADP+ + R-3-hydroxypalmitoyl-[acyl-carrier protein] | cytosol | 1.1.1.100, 2.3.1.-, 2.3.1.85 | - | -
3-hydroxyacyl-[acyl-carrier-protein] dehydratase (n-C16:0) | R-3-hydroxypalmitoyl-[acyl-carrier protein] -> Trans-Hexadec-2-enoyl-[acyl-carrier protein] + H2O | cytosol | 2.3.1.-, 2.3.1.85, 2.3.1.86 | - | -
Enoyl-[acyl-carrier-protein] reductase (NADH) (n-C16:0) | H+ + NADH + Trans-Hexadec-2-enoyl-[acyl-carrier protein] -> NAD+ + Palmitoyl-ACP (n-C16:0ACP) | cytosol | 1.3.1.9 | - | -
3-oxoacyl-[acyl-carrier-protein] synthase (n-C18:0) | H+ + Malonyl-[acyl-carrier protein] + Palmitoyl-ACP (n-C16:0ACP) -> CO2 + 3-Oxooctadecanoyl-[acyl-carrier protein] + ACP | cytosol | 2.3.1.41 | - | -
3-oxoacyl-[acyl-carrier-protein] reductase (n-C18:0) | H+ + NADPH + 3-Oxooctadecanoyl-[acyl-carrier protein] <-> NADP+ + (R)-3-Hydroxyoctadecanoyl-[acyl-carrier protein] | cytosol | 1.1.1.100 | - | -
3-hydroxyacyl-[acyl-carrier-protein] dehydratase (n-C18:0) | (R)-3-Hydroxyoctadecanoyl-[acyl-carrier protein] -> Trans-octadec-2-enoyl-[acyl-carrier protein] + H2O | cytosol | 2.3.1.-, 4.2.1.-, 4.2.1.61 | - | -
Enoyl-[acyl-carrier-protein] reductase (NADH) (n-C18:0) | H+ + NADH + Trans-octadec-2-enoyl-[acyl-carrier protein] -> NAD+ + Octadecanoyl-ACP (n-C18:0ACP) | cytosol | 1.3.1.9 | - | -
Enoyl-[acyl-carrier-protein] reductase (NADPH) (n-C18:0) | H+ + Trans-octadec-2-enoyl-[acyl-carrier protein] + NADPH -> NADP+ + Octadecanoyl-ACP (n-C18:0ACP) | cytosol | 1.3.1.10 | - | -
Acyl-[acyl-carrier-protein] synthetase  (n-C8:0) | ATP C10H12N5O13P3 + Octanoate (n-C8:0) + ACP -> Octanoyl-ACP (n-C8:0ACP) + AMP C10H12N5O7P + Diphosphate | cytosol | 6.2.1. | - | -
Acyl-[acyl-carrier-protein] synthetase (n-C14:0) | ATP C10H12N5O13P3 + Tetradecanoate (n-C14:0) + ACP -> AMP C10H12N5O7P + Diphosphate + Myristoyl-ACP (n-C14:0ACP) | cytosol | 6.2.1.20 | - | -
Acyl-[acyl-carrier-protein] synthetase  (n-C14:1) | ATP C10H12N5O13P3 + Tetradecenoate (n-C14:1) + ACP -> AMP C10H12N5O7P + Diphosphate + Cis-tetradec-7-enoyl-[acyl-carrier protein] (n-C14:1) | cytosol | 6.2.1.20 | - | -
3-oxoacyl-[acyl-carrier-protein] synthase (n-C16:1) | H+ + Malonyl-[acyl-carrier protein] + Cis-tetradec-7-enoyl-[acyl-carrier protein] (n-C14:1) -> CO2 + 3-oxo-cis-palm-9-eoyl-[acyl-carrier protein] + ACP | cytosol | 2.3.1.41 | - | -
3-oxoacyl-[acyl-carrier-protein] reductase (n-C16:1) | H+ + 3-oxo-cis-palm-9-eoyl-[acyl-carrier protein] + NADPH -> NADP+ + (R)-3-hydroxy-cis-palm-9-eoyl-[acyl-carrier protein] | cytosol | 1.1.1.100 | - | -
3-hydroxyacyl-[acyl-carrier-protein] dehydratase (n-C16:1) | (R)-3-hydroxy-cis-palm-9-eoyl-[acyl-carrier protein] -> H2O + Trans-3-cis-9-palmitoleoyl-[acyl-carrier protein] | cytosol | 4.2.1.61 | - | -
Enoyl-[acyl-carrier-protein] reductase (NADPH) (n-C16:1) | H+ + NADPH + Trans-3-cis-9-palmitoleoyl-[acyl-carrier protein] -> NADP+ + Cis-hexadec-9-enoyl-[acyl-carrier protein] (n-C16:1) | cytosol | 1.3.1.10 | - | -
3-oxoacyl-[acyl-carrier-protein] synthase (n-C18:1) | H+ + Malonyl-[acyl-carrier protein] + Cis-hexadec-9-enoyl-[acyl-carrier protein] (n-C16:1) -> CO2 + 3-oxo-cis-vacc-11-enoyl-[acyl-carrier protein] + ACP | cytosol | 2.3.1.179 | - | -
3-oxoacyl-[acyl-carrier-protein] reductase (n-C18:1) | H+ + 3-oxo-cis-vacc-11-enoyl-[acyl-carrier protein] + NADPH -> NADP+ + (R)-3-hydroxy-cis-vacc-11-enoyl-[acyl-carrier protein] | cytosol | 1.1.1.100 | - | -
3-hydroxyacyl-[acyl-carrier-protein] dehydratase (n-C18:1) | (R)-3-hydroxy-cis-vacc-11-enoyl-[acyl-carrier protein] -> Trans-3-cis-11-vacceoyl-[acyl-carrier protein] + H2O | cytosol | 4.2.1.61 | - | -
Enoyl-[acyl-carrier-protein] reductase (NADH) (n-C18:1) | H+ + NADH + Trans-3-cis-11-vacceoyl-[acyl-carrier protein] -> NAD+ + Cis-octadec-11-enoyl-[acyl-carrier protein] (n-C18:1) | cytosol | 1.3.1.9 | - | -
Enoyl-[acyl-carrier-protein] reductase (NADPH) (n-C18:1) | H+ + Trans-3-cis-11-vacceoyl-[acyl-carrier protein] + NADPH -> NADP+ + Cis-octadec-11-enoyl-[acyl-carrier protein] (n-C18:1) | cytosol | 1.3.1.10 | - | -
Acyl-[acyl-carrier-protein] synthetase  (n-C16:0) | Hexadecanoate (n-C16:0) + ATP C10H12N5O13P3 + ACP -> AMP C10H12N5O7P + Diphosphate + Palmitoyl-ACP (n-C16:0ACP) | cytosol | 6.2.1.20 | - | -
Acyl-[acyl-carrier-protein] synthetase  (n-C16:1) | Hexadecenoate (n-C16:1) + ATP C10H12N5O13P3 + ACP -> AMP C10H12N5O7P + Diphosphate + Cis-hexadec-9-enoyl-[acyl-carrier protein] (n-C16:1) | cytosol | - | - | -
Acyl-[acyl-carrier-protein] synthetase  (n-C18:1) | ATP C10H12N5O13P3 + Octadecenoate (n-C18:1) + ACP -> AMP C10H12N5O7P + Diphosphate + Cis-octadec-11-enoyl-[acyl-carrier protein] (n-C18:1) | cytosol | - | - | -
Acyl-[acyl-carrier-protein] synthetase  (n-C18:0) | ATP C10H12N5O13P3 + Octadecanoate (n-C18:0) + ACP -> AMP C10H12N5O7P + Diphosphate + Octadecanoyl-ACP (n-C18:0ACP) | cytosol | 6.2.1.20 | - | -
Acyl-[acyl-carrier-protein] synthetase  (n-C12:0) | ATP C10H12N5O13P3 + Dodecanoate (n-C12:0) + ACP -> AMP C10H12N5O7P + Diphosphate + Dodecanoyl-ACP (n-C12:0ACP) | cytosol | 6.2.1. | - | -
Acyl-[acyl-carrier-protein] synthetase  (n-C10:0) | ATP C10H12N5O13P3 + Decanoate (n-C10:0) + ACP -> AMP C10H12N5O7P + Diphosphate + Decanoyl-ACP (n-C10:0ACP) | cytosol | 6.2.1.20 | - | -
Enoyl-[acyl-carrier-protein] reductase (NADH) (n-C16:1) | H+ + NADH + Trans-3-cis-9-palmitoleoyl-[acyl-carrier protein] -> NAD+ + Cis-hexadec-9-enoyl-[acyl-carrier protein] (n-C16:1) | cytosol | 1.3.1.9 | - | -
Enoyl-[acyl-carrier-protein] reductase (NADPH) (n-C16:0) | H+ + Trans-Hexadec-2-enoyl-[acyl-carrier protein] + NADPH -> NADP+ + Palmitoyl-ACP (n-C16:0ACP) | cytosol | 1.3.1.10 | - | -
Enoyl-[acyl-carrier-protein] reductase (NADH) (n-C14:0) | H+ + NADH + Trans-Tetradec-2-enoyl-[acyl-carrier protein] -> NAD+ + Myristoyl-ACP (n-C14:0ACP) | cytosol | 2.3.1.- | - | -
Enoyl-[acyl-carrier-protein] reductase (NADH) (n-C12:0) | H+ + NADH + Trans-Dodec-2-enoyl-[acyl-carrier protein] -> NAD+ + Dodecanoyl-ACP (n-C12:0ACP) | cytosol | 2.3.1.- | - | -
Enoyl-[acyl-carrier-protein] reductase (NADPH) (n-C10:0) | H+ + NADPH + Trans-Dec-2-enoyl-[acyl-carrier protein] -> NADP+ + Decanoyl-ACP (n-C10:0ACP) | cytosol | 2.3.1.86 | - | -
Enoyl-[acyl-carrier-protein] reductase (NADPH) (n-C8:0) | H+ + Trans-Oct-2-enoyl-[acyl-carrier protein] + NADPH -> NADP+ + Octanoyl-ACP (n-C8:0ACP) | cytosol | 2.3.1.86 | - | -
Enoyl-[acyl-carrier-protein] reductase (NADPH) (n-C6:0) | H+ + NADPH + Trans-Hex-2-enoyl-[acyl-carrier protein] -> NADP+ + Hexanoyl-ACP (n-C6:0ACP) | cytosol | 2.3.1.86 | - | -
Enoyl-[acyl-carrier-protein] reductase (NADH) (n-C4:0) | H+ + NADH + But-2-enoyl-[acyl-carrier protein] -> NAD+ + Butyryl-ACP (n-C4:0ACP) | cytosol | 2.3.1.- | - | -
Myo-inositol 1-phosphatase | 1D-myo-Inositol 1-phosphate + H2O -> Phosphate + Myo-Inositol | cytosol | 3.1.3.25 | - | -
Fatty-acid-CoA ligase (tetradecenoate transport via vectoral Co-A coupling) | ATP C10H12N5O13P3 [cytosol] + Tetradecenoate (n-C14:1) [periplasm] + H+ [periplasm] + CoA [cytosol] -> H+ [cytosol] + AMP C10H12N5O7P [cytosol] + Diphosphate [cytosol] + Tetradecenoyl-CoA (n-C14:1CoA) [cytosol] | several | - | - | -
Fatty-acid-CoA ligase (octanoate transport via vectoral Co-A coupling) | ATP C10H12N5O13P3 [cytosol] + Octanoate (n-C8:0) [periplasm] + H+ [periplasm] + CoA [cytosol] -> H+ [cytosol] + AMP C10H12N5O7P [cytosol] + Octanoyl-CoA (n-C8:0CoA) [cytosol] + Diphosphate [cytosol] | several | - | - | -
Undecaprenyl-diphosphatase | Undecaprenyl diphosphate + H2O -> H+ + Undecaprenyl phosphate + Phosphate | cytosol | - | - | -
UDP-N-acetylglucosamine:undecaprenylphosphate N-acetylglucosamine -1-phosphate transferase | Undecaprenyl phosphate + UDP-N-acetyl-D-glucosamine -> Undecaprenyl diphospho N-acetyl-glucosamine + UMP C9H11N2O9P | cytosol | - | - | -
Phospho-N-acetylmuramoyl-pentapeptide-transferase (meso-2,6-diaminopimelate) | Undecaprenyl phosphate + UDP-N-acetylmuramoyl-L-alanyl-D-glutamyl-meso-2,6-diaminopimeloyl-D-alanyl-D-alanine -> UMP C9H11N2O9P + Undecaprenyl-diphospho-N-acetylmuramoyl-L-alanyl-D-glutamyl-meso-2,6-diaminopimeloyl-D-alanyl-D-alanine | cytosol | 2.7.8.13 | - | -
UDP-N-acetylglucosamine-N-acetylmuramyl-(pentapeptide)pyrophosphoryl-undecaprenol N-acetylglucosamine transferase | UDP-N-acetyl-D-glucosamine + Undecaprenyl-diphospho-N-acetylmuramoyl-L-alanyl-D-glutamyl-meso-2,6-diaminopimeloyl-D-alanyl-D-alanine -> H+ + UDP C9H11N2O12P2 + Undecaprenyl-diphospho-N-acetylmuramoyl-(N-acetylglucosamine)-L-ala-D-glu-meso-2,6-diaminopimeloyl-D-ala-D-ala | cytosol | 2.4.1.227 | - | -
Phosphoglucosamine mutase | D-Glucosamine 1-phosphate <-> D-Glucosamine 6-phosphate | cytosol | 5.4.2.10 | - | -
Fatty-acid-CoA ligase (decanoate transport via vectoral Co-A coupling) | Decanoate (n-C10:0) [periplasm] + ATP C10H12N5O13P3 [cytosol] + H+ [periplasm] + CoA [cytosol] -> H+ [cytosol] + AMP C10H12N5O7P [cytosol] + Diphosphate [cytosol] + Decanoyl-CoA (n-C10:0CoA) [cytosol] | several | - | - | -
D-alanine-D-alanine ligase (reversible) | ATP C10H12N5O13P3 + 2 D-Alanine <-> ADP C10H12N5O10P2 + H+ + D-Alanyl-D-alanine + Phosphate | cytosol | 6.3.2.4 | - | -
UDP-N-acetylmuramoyl-L-alanyl-D-glutamyl-meso-2,6-diaminopimeloyl-D-alanyl-D-alanine synthetase | ATP C10H12N5O13P3 + D-Alanyl-D-alanine + UDP-N-acetylmuramoyl-L-alanyl-D-gamma-glutamyl-meso-2,6-diaminopimelate -> ADP C10H12N5O10P2 + H+ + Phosphate + UDP-N-acetylmuramoyl-L-alanyl-D-glutamyl-meso-2,6-diaminopimeloyl-D-alanyl-D-alanine | cytosol | 6.3.2.10 | - | -
Ethanolamine ammonia-lyase | Ethanolamine -> Acetaldehyde + Ammonium | cytosol | 4.3.1.7 | - | -
Fatty-acid-CoA ligase (tetradecanoate transport via vectoral Co-A coupling) | ATP C10H12N5O13P3 [cytosol] + Tetradecanoate (n-C14:0) [periplasm] + H+ [periplasm] + CoA [cytosol] -> H+ [cytosol] + AMP C10H12N5O7P [cytosol] + Diphosphate [cytosol] + Tetradecanoyl-CoA (n-C14:0CoA) [cytosol] | several | - | - | -
Undecaprenyl-diphosphatase (periplasm) | Undecaprenyl diphosphate + H2O -> Undecaprenyl phosphate + Phosphate + H+ | periplasm | - | - | -
Fatty-acid-CoA ligase (dodecanoate transport via vectoral Co-A coupling) | ATP C10H12N5O13P3 [cytosol] + Dodecanoate (n-C12:0) [periplasm] + H+ [periplasm] + CoA [cytosol] -> AMP C10H12N5O7P [cytosol] + H+ [cytosol] + Diphosphate [cytosol] + Dodecanoyl-CoA (n-C12:0CoA) [cytosol] | several | - | - | -
Glucose-1-phosphate thymidylyltransferase | D-Glucose 1-phosphate + H+ + DTTP C10H13N2O14P3 -> Diphosphate + DTDPglucose | cytosol | 2.7.7.24 | - | -
DTDPglucose 4,6-dehydratase | DTDPglucose -> DTDP-4-dehydro-6-deoxy-D-glucose + H2O | cytosol | 4.2.1.46 | - | -
DTDP-4-dehydrorhamnose 3,5-epimerase | DTDP-4-dehydro-6-deoxy-D-glucose -> DTDP-4-dehydro-6-deoxy-L-mannose | cytosol | 5.1.3.13 | - | -
DTDP-4-dehydrorhamnose reductase | DTDP-4-dehydro-6-deoxy-L-mannose + H+ + NADPH -> NADP+ + DTDP-L-rhamnose | cytosol | 1.1.1.133 | - | -
Fatty-acid-CoA ligase (octadecenoate transport via vectoral Co-A coupling) | ATP C10H12N5O13P3 [cytosol] + H+ [periplasm] + Octadecenoate (n-C18:1) [periplasm] + CoA [cytosol] -> H+ [cytosol] + AMP C10H12N5O7P [cytosol] + Diphosphate [cytosol] + Octadecenoyl-CoA (n-C18:1CoA) [cytosol] | several | - | - | -
Fatty-acid-CoA ligase (hexanoate transport via vectoral Co-A coupling) | ATP C10H12N5O13P3 [cytosol] + Hexanoate (n-C6:0) [periplasm] + H+ [periplasm] + CoA [cytosol] -> AMP C10H12N5O7P [cytosol] + H+ [cytosol] + Diphosphate [cytosol] + Hexanoyl-CoA (n-C6:0CoA) [cytosol] | several | - | - | -
3-oxoacyl-[acyl-carrier-protein] synthase (n-C12:1) | Cis-dec-3-enoyl-[acyl-carrier protein] (n-C10:1) + H+ + Malonyl-[acyl-carrier protein] -> CO2 + 3-oxo-cis-dodec-5-enoyl-[acyl-carrier protein] + ACP | cytosol | 2.3.1.41 | - | -
3-oxoacyl-[acyl-carrier-protein] reductase (n-C12:1) | H+ + 3-oxo-cis-dodec-5-enoyl-[acyl-carrier protein] + NADPH -> NADP+ + (R)-3-hydroxy-cis-dodec-5-enoyl-[acyl-carrier protein] | cytosol | 1.1.1.100 | - | -
3-hydroxyacyl-[acyl-carrier-protein] dehydratase (n-C12:1) | (R)-3-hydroxy-cis-dodec-5-enoyl-[acyl-carrier protein] -> Trans-3-cis-5-dodecenoyl-[acyl-carrier protein] + H2O | cytosol | 4.2.1.61 | - | -
Enoyl-[acyl-carrier-protein] reductase (NADPH) (n-C12:1) | H+ + Trans-3-cis-5-dodecenoyl-[acyl-carrier protein] + NADPH -> NADP+ + Cis-dodec-5-enoyl-[acyl-carrier protein] (n-C12:1) | cytosol | 1.3.1.10 | - | -
3-oxoacyl-[acyl-carrier-protein] synthase (n-C14:1) | Cis-dodec-5-enoyl-[acyl-carrier protein] (n-C12:1) + H+ + Malonyl-[acyl-carrier protein] -> CO2 + 3-oxo-cis-myristol-7-eoyl-[acyl-carrier protein] + ACP | cytosol | 2.3.1.41 | - | -
3-oxoacyl-[acyl-carrier-protein] reductase (n-C14:1) | H+ + 3-oxo-cis-myristol-7-eoyl-[acyl-carrier protein] + NADPH -> NADP+ + (R)-3-hydroxy-cis-myristol-7-eoyl-[acyl-carrier protein] | cytosol | 1.1.1.100 | - | -
3-hydroxyacyl-[acyl-carrier-protein] dehydratase (n-C14:1) | (R)-3-hydroxy-cis-myristol-7-eoyl-[acyl-carrier protein] -> Trans-3-cis-7-myristoleoyl-[acyl-carrier protein] + H2O | cytosol | 4.2.1.61 | - | -
Enoyl-[acyl-carrier-protein] reductase (NADH) (n-C14:1) | H+ + NADH + Trans-3-cis-7-myristoleoyl-[acyl-carrier protein] -> NAD+ + Cis-tetradec-7-enoyl-[acyl-carrier protein] (n-C14:1) | cytosol | 1.3.1.9 | - | -
Enoyl-[acyl-carrier-protein] reductase (NADPH) (n-C14:1) | H+ + Trans-3-cis-7-myristoleoyl-[acyl-carrier protein] + NADPH -> NADP+ + Cis-tetradec-7-enoyl-[acyl-carrier protein] (n-C14:1) | cytosol | 1.3.1.10 | - | -
Enoyl-[acyl-carrier-protein] reductase (NADH) (n-C12:1) | H+ + NADH + Trans-3-cis-5-dodecenoyl-[acyl-carrier protein] -> Cis-dodec-5-enoyl-[acyl-carrier protein] (n-C12:1) + NAD+ | cytosol | 1.3.1.9 | - | -
Fatty-acid-CoA ligase (hexadecenoate transport via vectoral Co-A coupling) | ATP C10H12N5O13P3 [cytosol] + Hexadecenoate (n-C16:1) [periplasm] + H+ [periplasm] + CoA [cytosol] -> AMP C10H12N5O7P [cytosol] + H+ [cytosol] + Diphosphate [cytosol] + Hexadecenoyl-CoA (n-C16:1CoA) [cytosol] | several | - | - | -
Glucosamine-1-phosphate N-acetyltransferase | Acetyl-CoA + D-Glucosamine 1-phosphate -> H+ + N-Acetyl-D-glucosamine 1-phosphate + CoA | cytosol | 2.3.1.157, 2.3.1.4 | - | -
UDP-N-acetylglucosamine diphosphorylase | H+ + N-Acetyl-D-glucosamine 1-phosphate + UTP C9H11N2O15P3 -> Diphosphate + UDP-N-acetyl-D-glucosamine | cytosol | 2.7.7.23 | - | -
UDP-N-acetylglucosamine 2-epimerase | UDP-N-acetyl-D-glucosamine <-> UDP-N-acetyl-D-mannosamine | cytosol | 5.1.3.14 | - | -
UDP-N-acetyl-D-mannosamine oxidoreductase | 2 NAD+ + H2O + UDP-N-acetyl-D-mannosamine -> 3 H+ + 2 NADH + UDP-N-acetyl-D-mannosaminouronate | cytosol | 1.1.1.336 | - | -
UDP-N-acetylglucosamine 1-carboxyvinyltransferase | Phosphoenolpyruvate + UDP-N-acetyl-D-glucosamine -> Phosphate + UDP-N-acetyl-3-O-(1-carboxyvinyl)-D-glucosamine | cytosol | 2.5.1.7 | - | -
UDP-N-acetylenolpyruvoylglucosamine reductase | H+ + NADPH + UDP-N-acetyl-3-O-(1-carboxyvinyl)-D-glucosamine -> NADP+ + UDP-N-acetylmuramate | cytosol | 1.3.1.98 | - | -
UDP-N-acetylmuramoyl-L-alanine synthetase | L-Alanine + ATP C10H12N5O13P3 + UDP-N-acetylmuramate -> ADP C10H12N5O10P2 + H+ + Phosphate + UDP-N-acetylmuramoyl-L-alanine | cytosol | 6.3.2.8 | - | -
UDP-N-acetylmuramoyl-L-alanyl-D-glutamate synthetase | ATP C10H12N5O13P3 + UDP-N-acetylmuramoyl-L-alanine + D-Glutamate -> ADP C10H12N5O10P2 + H+ + UDP-N-acetylmuramoyl-L-alanyl-D-glutamate + Phosphate | cytosol | 6.3.2.9 | - | -
UDP-N-acetylmuramoyl-L-alanyl-D-glutamyl-meso-2,6-diaminopimelate synthetase | ATP C10H12N5O13P3 + UDP-N-acetylmuramoyl-L-alanyl-D-glutamate + 26dap_M -> ADP C10H12N5O10P2 + H+ + Phosphate + UDP-N-acetylmuramoyl-L-alanyl-D-gamma-glutamyl-meso-2,6-diaminopimelate | cytosol | 6.3.2.13 | - | -
Glutamate racemase | D-Glutamate <-> L-Glutamate | cytosol | 5.1.1.3 | - | -

Subsystem: Cell Envelope Biosynthesis